Porphyrin and chlorophyll metabolism in Subdoligranulum variabile
Subsystem of 214851.71 (emmamglass/ProbioticsAndWomensHealth), a genome-scale metabolic model of Subdoligranulum variabile. It holds 34 reactions and 37 genes.
The model file names no subsystems; reactions are grouped by the subsystem or pathway that their identifiers have in BiGG, VMH, KEGG or MetaCyc, so a group may be only a fragment of its pathway.
The model names genes by KEGG entries, such as fpra:CG447_11830. These are probably homologs, not this organism's own genes.

1. S-Adenosyl-L-Methionine:1-Precorrin-6Y C5,15-Methyltransferase (C-12-Decarboxylating), EC 2.1.1.132
   Precorrin 6B + 2 S-Adenosyl-L-methionine <=> Precorrin 8 + 2 S-Adenosyl-homocysteine + CO2 + 2 H+  (cytosol)
   Genes: fpra:CG447_11830

2. S-Adenosyl-L-Methionine:Cobalt-Precorrin-5B (C1)-Methyltransferase, EC 2.1.1.195
   Cobalt-precorrin 5B + S-Adenosyl-L-methionine <=> Cobalt-precorrin 6 + S-Adenosyl-homocysteine + H+  (cytosol)
   Genes: fpa:FPR_29210 or pth:PTH_0951 or fpr:FP2_02770

3. Magnesium Protoporphyrin Ix Methyltransferase, EC 2.1.1.11
   Mg-protoporphyrin IX + S-Adenosyl-L-methionine + H+ <=> Mg-Protoporphyrin IX 13-monomethyl ester + S-Adenosyl-homocysteine  (cytosol)
   Genes: cch:Cag_0228

4. S-adenosyl-L-methionine:precorrin-4 C11 methyltransferase, EC 2.1.1.133
   Precorrin 4 + S-Adenosyl-L-methionine <=> Precorrin 5 + S-Adenosyl-homocysteine + H+  (cytosol)
   Genes: fpa:FPR_29200 or six:BSY16_3277

5. Precorrin-4 C11-Methyltransferase, EC 2.1.1.133
   Cobalt-precorrin 4 + S-Adenosyl-L-methionine <=> S-Adenosyl-homocysteine + Cobalt-precorrin 5  (cytosol)
   Genes: fpa:FPR_29200 or six:BSY16_3277

6. S-Adenosyl-L-methionine:precorrin-4 C20-methyltransferase, EC 2.1.1.130
   Precorrin 2 + S-Adenosyl-L-methionine <=> Precorrin 3A + S-Adenosyl-homocysteine + H+  (cytosol)
   Genes: fpr:FP2_02780

7. S-adenosyl-L-methionine:cobalt-factor-II C20-methyltransferase, EC 2.1.1.151
   S-Adenosyl-L-methionine + Cobalt-precorrin 2 <=> Cobalt-factor III + S-Adenosyl-homocysteine + H+  (cytosol)
   Genes: fpr:FP2_02780

8. S-Adenosyl-L-methionine:precorrin-3B C17-methyltransferase, EC 2.1.1.131
   Precorrin 3B + S-Adenosyl-L-methionine <=> Precorrin 4 + S-Adenosyl-homocysteine + 2 H+  (cytosol)
   Genes: fpr:FP2_02810

9. precorrin-3B C17-methyltransferase, EC 2.1.1.131
   Cobalt-precorrin 3 + S-Adenosyl-L-methionine <=> Cobalt-precorrin 4 + S-Adenosyl-homocysteine + H+  (cytosol)
   Genes: fpr:FP2_02810

10. Cobalt-Precorrin5A Hydrolase, EC 3.7.1.12
   Cobalt-precorrin 5 + H2O <=> H+ + Acetaldehyde + Cobalt-precorrin 5B  (cytosol)
   Genes: fpra:CG447_11815

11. precorrin-6A reductase, EC 1.3.1.54
   NADPH + 2 H+ + Cobalt-precorrin 6 <=> Cobalt-precorrin 6B + NADP  (cytosol)
   Genes: cls:CXIVA_12200

12. Precorrin 8X 11,12-methylmutase, EC 5.4.1.2, 5.4.99.61
   3 H+ + Precorrin 8 <=> Hydrogenobyrinate  (cytosol)
   Genes: fpa:FPR_29060 or gei:GEI7407_2575

13. rxn06887, EC 6.3.5.9
   2 H2O + 2 ATP + 2 L-Glutamine + Hydrogenobyrinate <=> Hydrogenobyrinate diamide + 2 ADP + 2 Phosphate + 2 L-Glutamate + 2 H+  (cytosol)
   Genes: fpr:FP2_02840

14. adenosylcobyric acid synthase (glutamine-hydrolysing), EC 6.3.5.10
   Adenosyl cobyrinate diamide + 4 H2O + 4 ATP + 4 L-Glutamine <=> Adenosylcobyric acid + 4 ADP + 4 Phosphate + 4 L-Glutamate + 4 H+  (cytosol)
   Genes: fpra:CG447_11875

15. Cobyrinate:L-Glutamine Amido-Ligase (Adp-Forming), EC 6.3.5.11
   2 H2O + 2 ATP + 2 L-Glutamine + Cobyrinate <=> Cob(II)yrinate diamide + 2 ADP + 2 Phosphate + 2 L-Glutamate + 2 H+  (cytosol)
   Genes: fpr:FP2_02840

16. Adenosylcobinamide-Phosphate Synthase, EC 6.3.1.10
   ATP + (R)-1-Aminopropan-2-yl phosphate + Adenosylcobyric acid <=> ADP + Phosphate + H+ + Adenosyl cobinamide phosphate  (cytosol)
   Genes: fpr:FP2_02900 or thv:ADU37_CDS17790

17. rxn04413, EC 2.7.1.156
   Adenosyl cobinamide + GTP <=> Adenosyl cobinamide phosphate + GDP + H+  (cytosol)
   Genes: mmin:MMIN_21480 or req:REQ_39280 or fpra:CG447_11855 or fpr:FP2_02860

18. Adenosyl cobinamide phosphate guanyltransferase, EC 2.7.7.62
   GTP + Adenosyl cobinamide phosphate <=> Adenosylcobinamide-GDP + PPi  (cytosol)
   Genes: mmin:MMIN_21480 or req:REQ_39280 or fpra:CG447_11855 or fpr:FP2_02860

19. Cobs, EC 2.7.8.26
   alpha-Ribazole + Adenosylcobinamide-GDP <=> Calomide + H+ + GMP  (cytosol)
   Genes: fpra:CG447_11850

20. Atp:Cob(I)Alamin Co-Beta-Adenosyltransferase, EC 2.5.1.17
   Cbl + ATP <=> Calomide + Triphosphate  (cytosol)
   Genes: fpr:FP2_02930

21. ATP:cobinamide Cobeta-adenosyltransferase, EC 2.5.1.17
   Cobinamide + ATP <=> Triphosphate + Adenosyl cobinamide  (cytosol)
   Genes: fpr:FP2_02930

22. ATP:cob(I)yrinic acid-a,c-diamide Cobeta-adenosyltransferase, EC 2.5.1.17
   Cob(I)yrinate diamide + ATP <=> Adenosyl cobyrinate diamide + Triphosphate  (cytosol)
   Genes: fpr:FP2_02930

23. Adenosyl cobinamide kinase, EC 2.7.1.156
   Adenosyl cobinamide + ATP <=> Adenosyl cobinamide phosphate + ADP + H+  (cytosol)
   Genes: mmin:MMIN_21480 or req:REQ_39280 or fpra:CG447_11855 or fpr:FP2_02860

24. adenosylcobyric acid:(R)-1-aminopropan-2-ol ligase (ADP-forming), EC 6.3.1.10
   1-Aminopropan-2-ol + ATP + Adenosylcobyric acid <=> ADP + Phosphate + H+ + Adenosyl cobinamide  (cytosol)
   Genes: fpr:FP2_02900 or thv:ADU37_CDS17790

25. L-threonine-O-3-phosphate carboxy-lyase, EC 4.1.1.81
   L-Threonine phosphate + H+ => (R)-1-Aminopropan-2-yl phosphate + CO2  (cytosol)
   Genes: fpa:FPR_29080

26. precorrin-8X methylmutase, EC 5.4.1.2, 5.4.99.60
   Cobalt-precorrin 8 <=> Cobyrinate + H+  (cytosol)
   Genes: fpa:FPR_29060 or gei:GEI7407_2575

27. Anaerobic Cobalt Chelatase, EC 4.99.1.3
   Co2+ + Sirohydrochlorin <=> Cobalt-precorrin 2 + 2 H+  (cytosol)
   Genes: kal:KALB_1452 or emt:CPZ25_016805

28. Magnesium-protoporphyrin IX chelatase, EC 6.6.1.1
   Mg + Protoporphyrin + H2O + ATP <=> ADP + Phosphate + 3 H+ + Mg-protoporphyrin IX  (cytosol)
   Genes: mka:MK0192

29. Coproporphyrinogen-Iii:S-Adenosyl-L-Methionine Oxidoreductase(Decarboxylating), EC 1.3.98.3, 1.3.99.22
   CoproporphyrinogenIII + 2 S-Adenosyl-L-methionine <=> ProtoporphyrinogenIX + 2 5'-Deoxyadenosine + 2 CO2 + 2 L-Methionine  (cytosol)
   Genes: esu:EUS_11410 or pfac:PFJ30894_01815 or xba:C7S18_02400 or fpr:FP2_10040

30. Ferroxidase, Iron Ii:Oxygen Oxidoreductase, EC 1.16.3.1
   4 Fe2+ + O2 + 4 H+ <=> 4 fe3 + 2 H2O  (cytosol)
   Genes: blag:BLTE_07650

31. CobT, EC 2.4.2.21
   Dimethylbenzimidazole + Nicotinate ribonucleotide <=> H+ + Niacin + alpha-Ribazole 5'-phosphate  (cytosol)
   Genes: fpra:CG447_11840

32. alpha-ribazole 5-phosphate phosphatase, EC 3.1.3.73
   alpha-Ribazole 5'-phosphate + H2O => alpha-Ribazole + Phosphate  (cytosol)
   Genes: fpra:CG447_11860 or thep:DYI95_010310 or fpa:FPR_18610

33. precorrin-6Y:NADP+ oxidoreductase, EC 1.3.1.54
   NADP + Precorrin 6B <=> Precorrin 6A + NADPH + H+  (cytosol)
   Genes: cls:CXIVA_12200

34. Atp-Dependent Ferredoxin:Protochlorophyllide-A 7,8-Oxidoreductase, EC 1.18.-.-, 1.3.7.7
   Protochlorophyllide + H2O + ATP + H+ <=> Chlorophyllide + ADP + Phosphate  (cytosol)
   Genes: pros:CHL67_10665